One subsystem of Model Exported from COBRA Toolbox (emilpaulitz/PCM), a genome-scale metabolic model of Arabidopsis thaliana: 5 reactions and 3 genes.

1. IMP 1,2-hydrolase (decyclizing), EC 3.5.4.10
   H2O, water + Inosine 5-Monophosphate ⇌ 5-Formamidoimidazole-4-carboxamide ribotide  (chloroplast)
   Genes: LOC119995815 or lcl_NC_052235.1_prot_XP_038698190.1_2300

2. 1-(5-phospho-D-ribosyl)-5-amino-4-imidazolecarboxylate carboxy-lyase, EC 4.1.1.21
   H+, proton + 5-amino-1-(5-phosphonato-D-ribosyl)imidazolium-4-carboxylate ⇌ CO2, carbon dioxide + 5-Aminoimidazole ribonucleotide  (chloroplast)
   Genes: LOC119987566

3. PIMCAR carboxy-lyase, EC 4.1.1.21
   CO2, carbon dioxide + 5-Aminoimidazole ribonucleotide → H+, proton + 5-amino-1-(5-phosphonato-D-ribosyl)imidazolium-4-carboxylate  (chloroplast)
   Genes: LOC119987566

4. SAICAR synthetase, EC 6.3.2.6
   Adenosine 5-triphosphate + Aspartate + 5-amino-1-(5-phosphonato-D-ribosyl)imidazolium-4-carboxylate → Adenosine 5-diphosphate + Orthophosphate + 2 H+, proton + (2S)-2-[5-amino-1-(5-O-phosphonato-beta-D-ribosyl)imidazole-4-carboxamido]succinate  (chloroplast)

5. 1-(5'-phosphoribosyl)-5-amino-4-(N-succinocarboxamide)-imidazole AMP-lyase, EC 4.3.2.2
   (2S)-2-[5-amino-1-(5-O-phosphonato-beta-D-ribosyl)imidazole-4-carboxamido]succinate → Fumarate + 5-amino-1-(5-phospho-D-ribosyl)imidazole-4-carboxamide  (chloroplast)

Genes: LOC119995815, lcl_NC_052235.1_prot_XP_038698190.1_2300, LOC119987566

Subsystem: MetaCyc:inosine-5'-phosphate biosynthesis II